A KEGG organism pathway
Organism: Aminobacter sp. MDW-2 (Prokaryotes > Bacteria > Alphaproteobacteria > Aminobacter)
Projected from a reference pathway through KEGG orthologs, so not all of it need apply to this organism.
Only part of this genome's gene assignments is listed here.

Reactions:
* 4-Maleylacetoacetate <=> 4-Fumarylacetoacetate (R03181, EC 5.2.1.2). Catalysed by maleylacetoacetate isomerase: maiA (H5P29_30225).

The pathway described above: Tyrosine metabolism - Aminobacter sp. MDW-2
KEGG pathway amiw00350
Class: Metabolism > Amino acid metabolism
